# Other glycan degradation - Yersinia pestis A1122
KEGG pathway ypt00511
Organism: Yersinia pestis A1122 (Prokaryotes > Bacteria > Enterobacteria > Yersinia)
Genes are placed on KEGG's reference pathway by orthology. The organism may not use every step.
Class: Metabolism > Glycan biosynthesis and metabolism

[Genes]
  lacZ (A1122_17605): beta-D-galactosidase [K01190; EC 3.2.1.23]
  A1122_12930: glycoside hydrolase family protein [K12373; EC 3.2.1.52]
